One subsystem of Mergem of model_cgriseus translated to metanetx (mergem v1.1.0) (natJimenez/eukaryo_methods), a genome-scale metabolic model of an organism or community that the file does not name: 7 reactions and 6 genes.
The model file names no subsystems; reactions are grouped by the subsystem or pathway that their identifiers have in BiGG, VMH, KEGG or MetaCyc, so a group may be only a fragment of its pathway.

1. ATP + Butanoic acid + CoA <=> AMP + Diphosphate + Butanoyl-CoA, EC 6.2.1.2
   ATP + Butanoic acid + CoA ⇌ Butanoyl-CoA + Diphosphate + AMP  (mitochondria)
   Genes: EGW15287_1 or EGW12683_1 or EGW14835_1

2. 2-Hydroxyglutarate + FAD <=> 2-Oxoglutarate + FADH2, EC 1.1.99.2
   FAD + 2-Hydroxyglutarate ⇌ FADH2 + 2-Oxoglutarate  (mitochondria)
   Genes: EGW14422_1

3. Acetoacetyl-CoA + H2O <=> Acetoacetate + CoA, EC 3.1.2.11
   H2O + Acetoacetyl-CoA ⇌ Acetoacetate + CoA  (peroxisome)
   Genes: EGV98313_1 or EGV97691_1

4. ATP + Butanoic acid + CoA <=> AMP + Diphosphate + Butanoyl-CoA
   Butanoic acid + CoA + ATP ⇌ Diphosphate + AMP + Butanoyl-CoA  (cytoplasmic)

5. ATP + Butanoic acid + CoA <=> AMP + Diphosphate + Butanoyl-CoA, EC 6.2.1.2
   CoA + ATP + Butanoic acid ⇌ Butanoyl-CoA + AMP + Diphosphate  (extracellular)
   Genes: EGW12683_1 or EGW14835_1 or EGW15287_1

6. 2-Hydroxyglutarate + FAD <=> 2-Oxoglutarate + FADH2
   FAD + 2-Hydroxyglutarate ⇌ FADH2 + 2-Oxoglutarate  (cytoplasmic)

7. Acetoacetyl-CoA + H2O <=> Acetoacetate + CoA, EC 3.1.2.11
   Acetoacetyl-CoA + H2O ⇌ CoA + Acetoacetate  (cytoplasmic)
   Genes: EGV97691_1 or EGV98313_1

Genes: EGW15287_1, EGW12683_1, EGW14835_1, EGW14422_1, EGV98313_1, EGV97691_1

Subsystem: Butanoate metabolism